De Novo Triacylglycerol Biosynthesis TG(i-21:0/a-17:0/i-20:0) (PW150073)

Organism: Mus musculus
Category: Metabolic
Propagated by homology from PW042073

Summary
A triglyceride (TG, triacylglycerol, TAG, or triacylglyceride) is an ester derived from glycerol and three fatty acids. Triglycerides are the main constituents of body fat in humans and other animals, as well as vegetable fat. They are also present in the blood to enable the bidirectional transference of adipose fat and blood glucose from the liver, and are a major component of human skin oils. (Wikipedia) De novo biosynthesis of triglycerides is also known as the phosphatidic acid pathway, and it is mainly associated with the liver and adipose tissue. All membrane-localized enzymes are coloured dark green in the image. First, dihydroxyacetone phosphate (or glycerone phosphate) from glycolysis is used by the cytosolic enzyme glycerol-3-phosphate dehydrogenase [NAD(+)] to synthesize sn-glycerol 3-phosphate. Second, the mitochondrial outer membrane enzyme glycerol-3-phosphate acyltransferase esterifies an acyl-group to the sn-1 position of sn-glycerol 3-phosphate to form 1-acyl-sn-glycerol 3-phosphate (lysophosphatidic acid or LPA). The next three steps are localized to the endoplasmic reticulum membrane. The enzyme 1-acyl-sn-glycerol-3-phosphate acyltransferase converts LPA into phosphatidic acid (1,2-diacyl-sn-glycerol 3-phosphate) by esterifying an acyl-group to the sn-2 position of the glycerol backbone. Next, magnesium-dependent phosphatidate phosphatase catalyzes the conversion of phosphatidic acid into diacylglycerol. Last, the enzyme diacylglycerol O-acyltransferase synthesizes triacylglycerol from diacylglycerol and a fatty acyl-CoA.

Reactions among these elements
1. Dihydroxyacetone phosphate + NADH => Glycerol 3-phosphate + NAD; enzyme: Glycerol-3-phosphate dehydrogenase [NAD(+)], cytoplasmic (Gpd1)
2. Isoheneicosanoyl-CoA + Glycerol 3-phosphate => Coenzyme A + LysoPA(i-21:0/0:0); enzyme: Glycerol-3-phosphate acyltransferase (Gpam)
3. LysoPA(i-21:0/0:0) + Anteisoheptadecanoyl-CoA => Coenzyme A + PA(i-21:0/a-17:0); enzyme: 1-Acyl-sn-glycerol-3-phosphate acyltransferase (Agpat2)
4. PA(i-21:0/a-17:0) + Water => DG(i-21:0/a-17:0/0:0) + Phosphate; enzyme: Phosphatidate phosphatase (Lpin1)
5. DG(i-21:0/a-17:0/0:0) + Isoeicosanoyl-CoA => TG(i-21:0/a-17:0/i-20:0) + Coenzyme A; enzyme: Diacylglycerol O-acyltransferase

Proteins
Glycerol-3-phosphate dehydrogenase [NAD(+)], cytoplasmic (Gpd1, P13707)

Metabolites
Anteisoheptadecanoyl-CoA; Coenzyme A; DG(i-21:0/a-17:0/0:0); Dihydroxyacetone phosphate; Glycerol 3-phosphate; Hydrogen Ion; Isoeicosanoyl-CoA; Isoheneicosanoyl-CoA; LysoPA(i-21:0/0:0); NAD; NADH; PA(i-21:0/a-17:0); Phosphate; TG(i-21:0/a-17:0/i-20:0); Water